One subsystem of Vibrio parahaemolyticus RIMD 2210633 SEED model (ModelSEED/ProjectNotebooks), a genome-scale metabolic model of Vibrio parahaemolyticus RIMD 2210633: 8 reactions and 7 genes.

1. N2-Acetyl-L-ornithine:2-oxoglutarate aminotransferase, EC 2.6.1.11
   2-Oxoglutarate + N-Acetylornithine <=> L-Glutamate + 2-Acetamido-5-oxopentanoate  (cytosol)
   Genes: peg.2797

2. Acetyl-CoA:L-glutamate N-acetyltransferase, EC 2.3.1.1
   Acetyl-CoA + L-Glutamate => CoA + H+ + N-Acetyl-L-glutamate  (cytosol)
   Genes: peg.2756

3. ATP:N-acetyl-L-glutamate 5-phosphotransferase, EC 2.7.2.8
   ATP + H+ + N-Acetyl-L-glutamate <=> ADP + n-acetylglutamyl-phosphate  (cytosol)
   Genes: peg.2758

4. N-Acetyl-L-glutamate-5-semialdehyde:NADP+ 5-oxidoreductase, EC 1.2.1.38
   NADPH + n-acetylglutamyl-phosphate => NADP + Phosphate + 2-Acetamido-5-oxopentanoate  (cytosol)
   Genes: peg.2759

5. N2-Acetyl-L-ornithine amidohydrolase, EC 3.5.1.14
   H2O + N-Acetylornithine <=> Acetate + Ornithine  (cytosol)
   Genes: peg.2760

6. Carbamoyl-phosphate:L-ornithine carbamoyltransferase, EC 2.1.3.3
   Ornithine + Carbamoylphosphate => Phosphate + 2 H+ + Citrulline  (cytosol)
   Genes: peg.2653

7. L-Citrulline:L-aspartate ligase (AMP-forming), EC 6.3.4.5
   ATP + L-Aspartate + Citrulline <=> PPi + AMP + L-Argininosuccinate  (cytosol)
   Genes: peg.2757

8. N-(L-Argininosuccinate) arginie-lyase, EC 4.3.2.1
   L-Argininosuccinate <=> L-Arginine + Fumarate  (cytosol)
   Genes: peg.2756

Subsystem: Arginine Biosynthesis